A KEGG organism pathway
Organism: Vibrio vulnificus YJ016 (Prokaryotes > Bacteria > other Gammaproteobacteria > Vibrio)
The steps and any description are KEGG's general ones. This genome's genes are matched to them by orthology.

[Reaction sequence 1]
(1) L-Leucine <=> 4-Methyl-2-oxopentanoate. L-Leucine + 2-Oxoglutarate <=> 4-Methyl-2-oxopentanoate + L-Glutamate (R01090, EC 2.6.1.42). Catalysed by branched-chain amino acid aminotransferase: VV3242.
(2) 4-Methyl-2-oxopentanoate + Enzyme N6-(lipoyl)lysine => [Dihydrolipoyllysine-residue (2-methylpropanoyl)transferase] S-(3-methylbutanoyl)dihydrolipoyllysine. 4-Methyl-2-oxopentanoate + Thiamin diphosphate <=> 3-Methyl-1-hydroxybutyl-ThPP + CO2 (R07601, EC 1.2.4.4). Catalysed by 2-oxoisovalerate dehydrogenase E1 component subunit alpha: VVA1021; 2-oxoisovalerate dehydrogenase E1 component subunit beta: VVA1022. Then: 3-Methyl-1-hydroxybutyl-ThPP + Enzyme N6-(lipoyl)lysine <=> [Dihydrolipoyllysine-residue (2-methylpropanoyl)transferase] S-(3-methylbutanoyl)dihydrolipoyllysine + Thiamin diphosphate (R07602, EC 1.2.4.4). Catalysed by 2-oxoisovalerate dehydrogenase E1 component subunit alpha: VVA1021; 2-oxoisovalerate dehydrogenase E1 component subunit beta: VVA1022.
(3) [Dihydrolipoyllysine-residue (2-methylpropanoyl)transferase] S-(3-methylbutanoyl)dihydrolipoyllysine => 3-Methylbutanoyl-CoA + Enzyme N6-(dihydrolipoyl)lysine. 3-Methylbutanoyl-CoA + Enzyme N6-(dihydrolipoyl)lysine <=> CoA + [Dihydrolipoyllysine-residue (2-methylpropanoyl)transferase] S-(3-methylbutanoyl)dihydrolipoyllysine (R04097, EC 2.3.1.168). Catalysed by 2-oxoisovalerate dehydrogenase E2 component (dihydrolipoyl transacylase): VVA1023.
(4) Enzyme N6-(dihydrolipoyl)lysine => Enzyme N6-(lipoyl)lysine. Enzyme N6-(dihydrolipoyl)lysine + NAD+ <=> Enzyme N6-(lipoyl)lysine + NADH + H+ (R07618, EC 1.8.1.4). Catalysed by dihydrolipoyl dehydrogenase: VV2771.
(5) From the product of step 3: 3-Methylbutanoyl-CoA => 3-Methylcrotonyl-CoA. 3-Methylbutanoyl-CoA + FAD <=> 3-Methylcrotonyl-CoA + FADH2 (R04095, EC 1.3.8.4). Catalysed by isovaleryl-CoA dehydrogenase: VVA1046.
(6) 3-Methylcrotonyl-CoA => 3-Methylglutaconyl-CoA. ATP + 3-Methylcrotonyl-CoA + HCO3- <=> ADP + Orthophosphate + 3-Methylglutaconyl-CoA (R04138, EC 6.4.1.4). Catalysed by 3-methylcrotonyl-CoA carboxylase beta subunit: VVA1047.
(7) 3-Methylglutaconyl-CoA <=> (S)-3-Hydroxy-3-methylglutaryl-CoA. (S)-3-Hydroxy-3-methylglutaryl-CoA <=> 3-Methylglutaconyl-CoA + H2O (R02085, EC 4.2.1.18). Catalysed by methylglutaconyl-CoA hydratase: VVA1048.
(8) (S)-3-Hydroxy-3-methylglutaryl-CoA => Acetoacetate. (S)-3-Hydroxy-3-methylglutaryl-CoA <=> Acetyl-CoA + Acetoacetate (R01360, EC 4.1.3.4). Catalysed by hydroxymethylglutaryl-CoA lyase: VVA1049.

[Further reactions]
  3-Methyl-2-oxobutanoic acid + Thiamin diphosphate => 2-Methyl-1-hydroxypropyl-ThPP. 3-Methyl-2-oxobutanoic acid + Thiamin diphosphate <=> 2-Methyl-1-hydroxypropyl-ThPP + CO2 (R07599, EC 1.2.4.4). Catalysed by 2-oxoisovalerate dehydrogenase E1 component subunit alpha: VVA1021; 2-oxoisovalerate dehydrogenase E1 component subunit beta: VVA1022.
  2-Methyl-1-hydroxypropyl-ThPP + Enzyme N6-(lipoyl)lysine <=> [Dihydrolipoyllysine-residue (2-methylpropanoyl)transferase] S-(2-methylpropanoyl)dihydrolipoyllysine + Thiamin diphosphate (R07600, EC 1.2.4.4). Catalysed by 2-oxoisovalerate dehydrogenase E1 component subunit alpha: VVA1021; 2-oxoisovalerate dehydrogenase E1 component subunit beta: VVA1022.
  (S)-3-Methyl-2-oxopentanoic acid + Thiamin diphosphate => 2-Methyl-1-hydroxybutyl-ThPP. (S)-3-Methyl-2-oxopentanoic acid + Thiamin diphosphate <=> 2-Methyl-1-hydroxybutyl-ThPP + CO2 (R07603, EC 1.2.4.4). Catalysed by 2-oxoisovalerate dehydrogenase E1 component subunit alpha: VVA1021; 2-oxoisovalerate dehydrogenase E1 component subunit beta: VVA1022.
  Enzyme N6-(lipoyl)lysine + 2-Methyl-1-hydroxybutyl-ThPP => [Dihydrolipoyllysine-residue (2-methylpropanoyl)transferase] S-(2-methylbutanoyl)dihydrolipoyllysine + Thiamin diphosphate. 2-Methyl-1-hydroxybutyl-ThPP + Enzyme N6-(lipoyl)lysine <=> [Dihydrolipoyllysine-residue (2-methylpropanoyl)transferase] S-(2-methylbutanoyl)dihydrolipoyllysine + Thiamin diphosphate (R07604, EC 1.2.4.4). Catalysed by 2-oxoisovalerate dehydrogenase E1 component subunit alpha: VVA1021; 2-oxoisovalerate dehydrogenase E1 component subunit beta: VVA1022.
  [Dihydrolipoyllysine-residue (2-methylpropanoyl)transferase] S-(2-methylbutanoyl)dihydrolipoyllysine => (S)-2-Methylbutanoyl-CoA + Enzyme N6-(dihydrolipoyl)lysine. (S)-2-Methylbutanoyl-CoA + Enzyme N6-(dihydrolipoyl)lysine <=> CoA + [Dihydrolipoyllysine-residue (2-methylpropanoyl)transferase] S-(2-methylbutanoyl)dihydrolipoyllysine (R03174, EC 2.3.1.168). Catalysed by 2-oxoisovalerate dehydrogenase E2 component (dihydrolipoyl transacylase): VVA1023.
  2-Methylbut-2-enoyl-CoA => (2S,3S)-3-Hydroxy-2-methylbutanoyl-CoA. (2S,3S)-3-Hydroxy-2-methylbutanoyl-CoA <=> 2-Methylbut-2-enoyl-CoA + H2O (R04204, EC 4.2.1.17). Catalysed by 3-hydroxyacyl-CoA dehydrogenase / enoyl-CoA hydratase / 3-hydroxybutyryl-CoA epimerase: VV2440; 3-hydroxyacyl-CoA dehydrogenase / enoyl-CoA hydratase / 3-hydroxybutyryl-CoA epimerase / enoyl-CoA isomerase: VV0029.
  (2S,3S)-3-Hydroxy-2-methylbutanoyl-CoA <=> 2-Methylacetoacetyl-CoA. (2S,3S)-3-Hydroxy-2-methylbutanoyl-CoA + NAD+ <=> 2-Methylacetoacetyl-CoA + NADH + H+ (R04203, EC 1.1.1.35). Catalysed by 3-hydroxyacyl-CoA dehydrogenase / enoyl-CoA hydratase / 3-hydroxybutyryl-CoA epimerase: VV2440; 3-hydroxyacyl-CoA dehydrogenase / enoyl-CoA hydratase / 3-hydroxybutyryl-CoA epimerase / enoyl-CoA isomerase: VV0029.
  2-Methylacetoacetyl-CoA => Propanoyl-CoA + Acetyl-CoA. Propanoyl-CoA + Acetyl-CoA <=> CoA + 2-Methylacetoacetyl-CoA (R00927, EC 2.3.1.16). Catalysed by acetyl-CoA acyltransferase: VV2441, VV0028.
  Acetyl-CoA <=> Acetoacetyl-CoA. 2 Acetyl-CoA <=> CoA + Acetoacetyl-CoA (R00238, EC 2.3.1.16, 2.3.1.9). Catalysed by acetyl-CoA C-acetyltransferase: VVA1210, VVA1043; acetyl-CoA acyltransferase: VV2441, VV0028.
  [Dihydrolipoyllysine-residue (2-methylpropanoyl)transferase] S-(2-methylpropanoyl)dihydrolipoyllysine => 2-Methylpropanoyl-CoA + Enzyme N6-(dihydrolipoyl)lysine. 2-Methylpropanoyl-CoA + Enzyme N6-(dihydrolipoyl)lysine <=> CoA + [Dihydrolipoyllysine-residue (2-methylpropanoyl)transferase] S-(2-methylpropanoyl)dihydrolipoyllysine (R02662, EC 2.3.1.168). Catalysed by 2-oxoisovalerate dehydrogenase E2 component (dihydrolipoyl transacylase): VVA1023.
  2-Methylprop-2-enoyl-CoA => (S)-3-Hydroxyisobutyryl-CoA. 2-Methylprop-2-enoyl-CoA + H2O <=> (S)-3-Hydroxyisobutyryl-CoA (R04224, EC 4.2.1.17). Catalysed by 3-hydroxyacyl-CoA dehydrogenase / enoyl-CoA hydratase / 3-hydroxybutyryl-CoA epimerase: VV2440; 3-hydroxyacyl-CoA dehydrogenase / enoyl-CoA hydratase / 3-hydroxybutyryl-CoA epimerase / enoyl-CoA isomerase: VV0029.
  (S)-3-Hydroxyisobutyrate <=> (S)-Methylmalonate semialdehyde. (S)-3-Hydroxyisobutyrate + NAD+ <=> (S)-Methylmalonate semialdehyde + NADH + H+ (R05066, EC 1.1.1.31). Catalysed by 3-hydroxyisobutyrate dehydrogenase: VVA1038, VVA0448.
  3-Methylcrotonyl-CoA <=> 3-Hydroxyisovaleryl-CoA. 3-Hydroxyisovaleryl-CoA <=> 3-Methylcrotonyl-CoA + H2O (R04137, EC 4.2.1.17). Catalysed by 3-hydroxyacyl-CoA dehydrogenase / enoyl-CoA hydratase / 3-hydroxybutyryl-CoA epimerase: VV2440; 3-hydroxyacyl-CoA dehydrogenase / enoyl-CoA hydratase / 3-hydroxybutyryl-CoA epimerase / enoyl-CoA isomerase: VV0029.
  Acetoacetate => Acetoacetyl-CoA. ATP + Acetoacetate + CoA <=> AMP + Diphosphate + Acetoacetyl-CoA (R01357, EC 6.2.1.16). Catalysed by acetoacetyl-CoA synthetase: VVA1006.
  L-Valine <=> 3-Methyl-2-oxobutanoic acid. L-Valine + 2-Oxoglutarate <=> 3-Methyl-2-oxobutanoic acid + L-Glutamate (R01214, EC 2.6.1.42). Catalysed by branched-chain amino acid aminotransferase: VV3242.
  2-Methyl-3-oxopropanoate => Propanoyl-CoA. 2-Methyl-3-oxopropanoate + CoA + NAD+ <=> Propanoyl-CoA + CO2 + NADH + H+ (R00922, EC 1.2.1.27). Catalysed by malonate-semialdehyde dehydrogenase (acetylating) / methylmalonate-semialdehyde dehydrogenase: VVA1042.
  L-Isoleucine <=> (S)-3-Methyl-2-oxopentanoic acid. L-Isoleucine + 2-Oxoglutarate <=> (S)-3-Methyl-2-oxopentanoic acid + L-Glutamate (R02199, EC 2.6.1.42). Catalysed by branched-chain amino acid aminotransferase: VV3242.

The pathway described above: Valine, leucine and isoleucine degradation - Vibrio vulnificus YJ016
KEGG pathway vvy00280
Class: Metabolism > Amino acid metabolism
